A KEGG organism pathway
Organism: Tissierella sp. Yu-01 (Prokaryotes > Bacteria > other Bacillota > Tissierella)
The steps and any description are KEGG's general ones. This genome's genes are matched to them by orthology.

Interactions and regulation (reference wiring, genes placed by orthology)
- Orthophosphate is linked to the complex of pstB + pstA + pstC + P3962_11495 [pstS] (relation type not given).
- Tungstate is linked to the complex of P3962_10640 [tupC] + P3962_10645 [tupB] + P3962_10650 [tupA] (relation type not given).
- Spermidine/Putrescine is linked to the complex of P3962_02560 [potA] + P3962_02565 [potB] + P3962_02570 [potC] + P3962_02575 [potD] (relation type not given).
- Molybdate is linked to the complex of P3962_00180 [modC] + modB + modA (relation type not given).
- L-Cystine is linked to the complex of P3962_14125 [tcyC] + P3962_14120 [tcyB] + P3962_14115 [tcyA] (relation type not given).
- L-Arginine/L-Lysine/L-Histidine is linked to the complex of P3962_00870 [artP]/P3962_05780 [artP] + P3962_00875 [artQ]/P3962_05775 [artQ] + P3962_00880 [artR]/P3962_05770 [artR] (relation type not given).
- Maltose/Maltodextrin is linked to ugpC (relation type not given).
- Betaine/Choline/L-Proline is linked to P3962_09965 [proV] (relation type not given).
- Betaine/Choline/L-Proline is linked to the complex of P3962_01880 [opuA] + P3962_01885 [opuBD]/P3962_01890 [opuBD] + P3962_01895 [opuC] (relation type not given).
- Galactose oligosaccharide/Cyclomaltodextrin/Maltodextrin is linked to ugpC (relation type not given).
- L-Lysine is linked to the complex of P3962_09585 [lysY] + P3962_09590 [lysX1]/P3962_09595 [lysX1] (relation type not given).
- L-Valine/L-Leucine/L-Isoleucine is linked to the complex of P3962_06185 [livF]/P3962_09480 [livF]/P3962_12970 [livF] + P3962_06190 [livG]/P3962_09485 [livG]/P3962_12965 [livG] + P3962_06195 [livM]/P3962_09490 [livM]/P3962_12960 [livM] + P3962_06200 [livH]/P3962_09495 [livH]/P3962_12955 [livH] + P3962_06205 [livK]/P3962_09500 [livK]/P3962_12950 [livK] (relation type not given).
- Bacitracin is linked to the complex of P3962_01765 [braD] + P3962_01770 [braE] (relation type not given).
- Melibiose/Raffinose/Isomaltotriose is linked to ugpC (relation type not given).
- Mannitol/D-Sorbitol is linked to ugpC (relation type not given).
- D-Methionine is linked to the complex of P3962_00685 [metN]/P3962_01490 [metN]/P3962_14100 [metN] + P3962_00680 [metI]/P3962_01495 [metI]/P3962_14105 [metI] + P3962_00675 [metQ]/P3962_01500 [metQ]/P3962_14110 [metQ] (relation type not given).
- Sucrose/Maltose/alpha,alpha-Trehalose is linked to ugpC (relation type not given).
- Oligopeptide is linked to the complex of P3962_02175 [oppF]/P3962_12985 [oppF] + P3962_02170 [oppD]/P3962_12990 [oppD] + P3962_02165 [oppC] + P3962_02160 [oppB]/P3962_13000 [oppB] + P3962_02155 [oppA] (relation type not given).
- Dipeptide is linked to the complex of P3962_12995 [dppC] + P3962_13005 [dppE] (relation type not given).
- alpha,alpha-Trehalose/Maltose is linked to the complex of P3962_09465 [thuG] + P3962_09470 [thuF] + P3962_09475 [thuE] (relation type not given).
- Cellobiose is linked to the complex of ugpC + P3962_05595 [cebG] + P3962_05590 [cebF] + P3962_05585 [cebE] (relation type not given).
- alpha-1,5-L-Arabinobiose/alpha-1,5-L-Arabinotriose/alpha-1,5-L-Arabinotetraose is linked to ugpC (relation type not given).
- Chitobiose is linked to ugpC (relation type not given).
- Fe(III)hydroxamate is linked to the complex of P3962_05875 [fhuD] + P3962_05880 [fhuB] (relation type not given).
- D-Glucose/D-Mannose is linked to ugpC (relation type not given).
- Adenosine/Inosine/Uridine is linked to the complex of P3962_05325 [bmpA]/P3962_06580 [bmpA] + P3962_05330 [nupC]/P3962_06565 [nupC] + P3962_05340 [nupA]/P3962_06575 [nupA] + P3962_05335 [nupB]/P3962_06570 [nupB] (relation type not given).
- Zinc cation is linked to the complex of P3962_14610 [znuB] + P3962_14600 [znuA] (relation type not given).
- Fe2+/Manganese is linked to P3962_14605 [sitB] (relation type not given).
- AI-2/D-Ribose/D-Xylose is linked to the complex of gguA group (gguA, P3962_10175 [rbsA], P3962_10180 [rbsA], P3962_12835 [rbsA]) + rbsC/P3962_10170 [rbsC]/P3962_12840 [rbsC] + rbsB/P3962_10165 [rbsB]/P3962_12830 [rbsB] (relation type not given).
- Cobalt ion is linked to the complex of cbiQ + P3962_06855 [cbiM] + P3962_06840 [cbiO] + P3962_06850 [cbiN] (relation type not given).
- Nickel is linked to the complex of cbiQ + P3962_06855 [cbiM] + P3962_06840 [cbiO] (relation type not given).
- Biotin is linked to P3962_08330 [bioY] (relation type not given).
- Biotin is linked to the complex of P3962_07670 [ecfT] + P3962_07680 [ecfA1] + P3962_08330 [bioY] + P3962_07675 [ecfA2] (relation type not given).
- myo-Inositol is linked to the complex of P3962_06135 [inositol transport system ATP-binding protein] + P3962_06130 [inositol transport system permease protein] + P3962_06140 [inositol transport system substrate-binding protein] (relation type not given).

Genes
- P3962_10650: substrate-binding domain-containing protein [K05772]
- P3962_10645: ABC transporter permease [K05773]
- P3962_10640: ATP-binding cassette domain-containing protein [K06857; EC 7.3.2.6]
- modA (P3962_00190): molybdate ABC transporter substrate-binding protein [K02020]
- modB (P3962_00185): molybdate ABC transporter permease subunit [K02018]
- P3962_00180: ATP-binding cassette domain-containing protein [K02017; EC 7.3.2.5]
- P3962_02575: spermidine/putrescine ABC transporter substrate-binding protein [K11069]
- P3962_02570: ABC transporter permease [K11070]
- P3962_02565: ABC transporter permease [K11071]
- P3962_02560: ABC transporter ATP-binding protein [K11072; EC 7.6.2.11]
- P3962_09965: glycine betaine/L-proline ABC transporter ATP-binding protein [K02000; EC 7.6.2.9]
- P3962_01895: glycine betaine ABC transporter substrate-binding protein [K05845]
- P3962_01885: ABC transporter permease [K05846]
- P3962_01890: ABC transporter permease [K05846]
- P3962_01880: ABC transporter ATP-binding protein [K05847; EC 7.6.2.9]
- ugpC (P3962_05605): sn-glycerol-3-phosphate ABC transporter ATP-binding protein UgpC [K10112; EC 7.5.2.-]
- ugpC (P3962_09455): sn-glycerol-3-phosphate ABC transporter ATP-binding protein UgpC [K10112; EC 7.5.2.-]
- P3962_09475: ABC transporter substrate-binding protein [K10236]
- P3962_09470: ABC transporter permease subunit [K10237]
- P3962_09465: carbohydrate ABC transporter permease [K10238]
- P3962_05585: ABC transporter substrate-binding protein [K10240]
- P3962_05590: sugar ABC transporter permease [K10241]
- P3962_05595: carbohydrate ABC transporter permease [K10242]
- chvE (P3962_08995): sugar ABC transporter substrate-binding protein [K10546]
- gguB (P3962_08985): sugar ABC transporter permease [K10547]
- gguA (P3962_08990): sugar ABC transporter ATP-binding protein [K10548; EC 7.5.2.-]
- P3962_05325: BMP family protein [K07335]
- P3962_06580: BMP family ABC transporter substrate-binding protein [K07335]
- P3962_05335: ABC transporter permease [K23535]
- P3962_06570: ABC transporter permease [K23535]
- P3962_05330: ABC transporter permease [K23536]
- P3962_06565: ABC transporter permease [K23536]
- P3962_05340: ABC transporter ATP-binding protein [K23537]
- P3962_06575: ABC transporter ATP-binding protein [K23537]
- rbsB (P3962_07550): ribose ABC transporter substrate-binding protein RbsB [K10439]
- P3962_10165: ABC transporter substrate-binding protein [K10439]
- P3962_12830: ABC transporter substrate-binding protein [K10439]
- rbsC (P3962_07565): ribose ABC transporter permease [K10440]
- P3962_10170: ABC transporter permease [K10440]
- P3962_12840: ABC transporter permease [K10440]
- gguA (P3962_07570): sugar ABC transporter ATP-binding protein [K10441; EC 7.5.2.7]
- P3962_10175: sugar ABC transporter ATP-binding protein [K10441; EC 7.5.2.7]
- P3962_10180: ATP-binding cassette domain-containing protein [K10441; EC 7.5.2.7]
- P3962_12835: sugar ABC transporter ATP-binding protein [K10441; EC 7.5.2.7]
- rbsD (P3962_07560): D-ribose pyranase [K06726; EC 5.4.99.62]
- P3962_06140: sugar ABC transporter substrate-binding protein [K17213]
- P3962_06130: ABC transporter permease [K17214]
- P3962_06135: sugar ABC transporter ATP-binding protein [K17215]
- P3962_11495: substrate-binding domain-containing protein [K02040]
- pstC (P3962_11500): phosphate ABC transporter permease subunit PstC [K02037]
- pstA (P3962_11505): phosphate ABC transporter permease PstA [K02038]
- pstB (P3962_11510): phosphate ABC transporter ATP-binding protein PstB [K02036; EC 7.3.2.1]
- P3962_14115: transporter substrate-binding domain-containing protein [K02424]
- P3962_14120: amino acid ABC transporter permease [K10009]
- P3962_14125: amino acid ABC transporter ATP-binding protein [K10010; EC 7.4.2.1]
- P3962_00870: transporter substrate-binding domain-containing protein [K23059]
- P3962_05780: transporter substrate-binding domain-containing protein [K23059]
- P3962_00875: amino acid ABC transporter permease [K17077]
- P3962_05775: amino acid ABC transporter permease [K17077]
- P3962_00880: amino acid ABC transporter ATP-binding protein [K23060; EC 7.4.2.1]
- P3962_05770: amino acid ABC transporter ATP-binding protein [K23060; EC 7.4.2.1]
- P3962_09590: amino acid ABC transporter permease [K17073]
- P3962_09595: transporter substrate-binding domain-containing protein [K17073]
- P3962_09585: amino acid ABC transporter ATP-binding protein [K17076]
- P3962_06205: ABC transporter substrate-binding protein [K01999]
- P3962_09500: ABC transporter substrate-binding protein [K01999]
- P3962_12950: ABC transporter substrate-binding protein [K01999]
- P3962_06200: branched-chain amino acid ABC transporter permease [K01997]
- P3962_09495: branched-chain amino acid ABC transporter permease [K01997]
- P3962_12955: branched-chain amino acid ABC transporter permease [K01997]
- P3962_06195: branched-chain amino acid ABC transporter permease [K01998]
- P3962_09490: branched-chain amino acid ABC transporter permease [K01998]
- P3962_12960: branched-chain amino acid ABC transporter permease [K01998]
- P3962_06190: ABC transporter ATP-binding protein [K01995]
- P3962_09485: ABC transporter ATP-binding protein [K01995]
- P3962_12965: ABC transporter ATP-binding protein [K01995]
- P3962_06185: ABC transporter ATP-binding protein [K01996]
- P3962_09480: ABC transporter ATP-binding protein [K01996]
- P3962_12970: ABC transporter ATP-binding protein [K01996]
- P3962_00675: MetQ/NlpA family ABC transporter substrate-binding protein [K02073]
- P3962_01500: MetQ/NlpA family ABC transporter substrate-binding protein [K02073]
- P3962_14110: MetQ/NlpA family ABC transporter substrate-binding protein [K02073]
- P3962_00680: ABC transporter permease [K02072]
- P3962_01495: ABC transporter permease [K02072]
- P3962_14105: ABC transporter permease [K02072]
- P3962_00685: methionine ABC transporter ATP-binding protein [K02071]
- P3962_01490: ATP-binding cassette domain-containing protein [K02071]
- P3962_14100: ATP-binding cassette domain-containing protein [K02071]
- P3962_02155: peptide ABC transporter substrate-binding protein [K15580]
- P3962_02160: ABC transporter permease [K15581]
- P3962_13000: ABC transporter permease [K15581]
- P3962_02165: ABC transporter permease [K15582]
- P3962_02170: ABC transporter ATP-binding protein [K15583]
- P3962_12990: ABC transporter ATP-binding protein [K15583]
- P3962_02175: ATP-binding cassette domain-containing protein [K10823]
- P3962_12985: ATP-binding cassette domain-containing protein [K10823]
- P3962_13005: peptide ABC transporter substrate-binding protein [K16199]
- P3962_12995: ABC transporter permease [K16201]
- P3962_05875: iron-siderophore ABC transporter substrate-binding protein [K23227]
- P3962_05880: iron ABC transporter permease [K23228]
- P3962_14600: metal ABC transporter substrate-binding protein [K09815]
- P3962_14610: metal ABC transporter permease [K09816]
- P3962_14605: metal ABC transporter ATP-binding protein [K11607]
- P3962_06850: energy-coupling factor ABC transporter substrate-binding protein [K02009]
- P3962_06855: energy-coupling factor ABC transporter permease [K02007]
- cbiQ (P3962_06845): cobalt ECF transporter T component CbiQ [K02008]
- P3962_06840: ATP-binding cassette domain-containing protein [K02006]
- P3962_08330: biotin transporter BioY [K03523]
- P3962_07670: energy-coupling factor transporter transmembrane component T [K16785]
- P3962_07680: energy-coupling factor transporter ATPase [K16786; EC 7.-.-.-]
- P3962_07675: energy-coupling factor transporter ATPase [K16787; EC 7.-.-.-]
- P3962_01770: ABC transporter permease [K19084]
- P3962_01765: ABC transporter ATP-binding protein [K19083]
- ftsX (P3962_00815): permease-like cell division protein FtsX [K09811]
- P3962_06230: permease-like cell division protein FtsX [K09811]
- ftsE (P3962_00810): cell division ATP-binding protein FtsE [K09812]
- P3962_06225: ATP-binding cassette domain-containing protein [K09812]
- P3962_01740: ABC transporter ATP-binding protein [K18889]
- P3962_01745: ABC transporter ATP-binding protein [K18890]
- P3962_01520: ABC transporter ATP-binding protein [K18887]
- P3962_09625: ABC transporter ATP-binding protein [K18887]
- P3962_01515: ABC transporter ATP-binding protein [K18888]
- P3962_09620: ABC transporter ATP-binding protein [K18888]
- abc-f (P3962_00325): ABC-F type ribosomal protection protein [K18231]
- abc-f (P3962_13775): ABC-F type ribosomal protection protein [K18231]

This pathway is ABC transporters - Tissierella sp. Yu-01.
KEGG pathway tis02010
Class: Environmental Information Processing > Membrane transport

The ATP-binding cassette (ABC) transporters form one of the largest known protein families, and are widespread in bacteria, archaea, and eukaryotes. They couple ATP hydrolysis to active transport of a wide variety of substrates such as ions, sugars, lipids, sterols, peptides, proteins, and drugs. The structure of a prokaryotic ABC transporter usually consists of three components; typically two integral membrane proteins each having six transmembrane segments, two peripheral proteins that bind and hydrolyze ATP, and a periplasmic (or lipoprotein) substrate-binding protein. Many of the genes for the three components form operons as in fact observed in many bacterial and archaeal genomes. On the other hand, in a typical eukaryotic ABC transporter, the membrane spanning protein and the ATP-binding protein are fused, forming a multi-domain protein with the membrane-spanning domain (MSD) and the nucleotide-binding domain (NBD).
